180_genome (pavan-kumar-s/community_modelling): glutathione-mediated detoxification I
Organism: an organism or community that the file does not name
7 reactions and 5 genes.

- H2O + L-Cysteine -> H+ + Pyruvate + NH3 + H2S in the cytosol. L-Cysteine hydrogen-sulfide-lyase (deaminating; pyruvate-forming) (EC 4.4.1.13, 4.4.1.6, 4.4.1.8), encoded by NODE_1_2252396_2253610 or NODE_1_9166_10353 or NODE_1_1907103_1905946 or NODE_1_1075477_1076745 or NODE_1_5647_4466.
- H2O + L-Cystine <-> Pyruvate + NH3 + Thiocysteine in the cytosol. L-Cystine L-Cysteine-lyase (deaminating) (EC 4.4.1.13, 4.4.1.6, 4.4.1.8), encoded by NODE_1_2252396_2253610 or NODE_1_9166_10353 or NODE_1_1907103_1905946 or NODE_1_1075477_1076745 or NODE_1_5647_4466.
- H2O + Cystathionine -> Pyruvate + NH3 + Homocysteine in the cytosol. Cystathionine L-homocysteine-lyase (deaminating) (EC 4.4.1.13, 4.4.1.6, 4.4.1.8), encoded by NODE_1_2252396_2253610 or NODE_1_9166_10353 or NODE_1_1907103_1905946 or NODE_1_1075477_1076745 or NODE_1_5647_4466.
- H2O + Selenocystathionine -> Pyruvate + NH3 + Selenohomocysteine in the cytosol. Selenocystathionine L-homocysteine-lyase (deaminating) (EC 4.4.1.13, 4.4.1.6, 4.4.1.8), encoded by NODE_1_2252396_2253610 or NODE_1_9166_10353 or NODE_1_1907103_1905946 or NODE_1_1075477_1076745 or NODE_1_5647_4466.
- H2O + H+ + S-Alkyl-L-cysteine -> Pyruvate + NH3 + Alkyl thiol in the cytosol. S-Alkyl-L-cysteine alkylthiol-lyase (deaminating) (EC 4.4.1.13, 4.4.1.6, 4.4.1.8), encoded by NODE_1_2252396_2253610 or NODE_1_9166_10353 or NODE_1_1907103_1905946 or NODE_1_1075477_1076745 or NODE_1_5647_4466.
- H2O + H+ + S-Aryl-L-cysteine -> Pyruvate + NH3 + RSH in the cytosol. RS-CH2-CH(NH3+)COO- thiol-lyase (deaminating) (EC 4.4.1.13, 4.4.1.6, 4.4.1.8), encoded by NODE_1_2252396_2253610 or NODE_1_9166_10353 or NODE_1_1907103_1905946 or NODE_1_1075477_1076745 or NODE_1_5647_4466.
- H2O + (2R)-2-azaniumyl-4-{[(2R)-2-azaniumyl-2-carboxylatoethyl]sulfanyl}butanoate -> Pyruvate + NH3 + Homocysteine in the cytosol. L-cystathionine L-homocysteine-lyase (deaminating; pyruvate-forming) (EC 4.4.1.13, 4.4.1.6, 4.4.1.8), encoded by NODE_1_2252396_2253610 or NODE_1_9166_10353 or NODE_1_1907103_1905946 or NODE_1_1075477_1076745 or NODE_1_5647_4466.